One subsystem of iBsu1147_modify-checkpoint (tibbdc/ecBSU1), a genome-scale metabolic model of Bacillus subtilis subsp. subtilis str. 168: 6 reactions and 7 genes.
The model file names no subsystems; reactions are grouped by the subsystem or pathway that their identifiers have in BiGG, VMH, KEGG or MetaCyc, so a group may be only a fragment of its pathway.

1. Sorbitol dehydrogenase (EC 1.1.1.14)
   NAD+ + D-Sorbitol ⇌ D-Fructose + H+ + NADH  (cytosol)
   Genes: gutB

2. Xylose isomerase (EC 5.3.1.5)
   D-Glucose ⇌ D-Fructose  (cytosol)
   Genes: xylA

3. Fructose-bisphosphate aldolase class II (EC 4.1.2.13)
   D-Fructose 1-phosphate ⇌ Glycerone phosphate + D-Glyceraldehyde  (cytosol)
   Genes: fbaA

4. PTS system, mannitol-specific IIA component (EC 2.7.1.69)|PTS system, mannitol-specific IIB component (EC 2.7.1.69)|PTS system, mannitol-specific IIC component (EC 2.7.1.69);Phosphoenolpyruvate-protein phosphotransferase of PTS system (EC 2.7.3.9)(BSU13910);PTS system, mannose-specific IIA component (EC 2.7.1.69)|PTS system, mannose-specific IIB component (EC 2.7.1.69)|PTS system, mannose-specific IIC component (EC 2.7.1.69)(BSU12010)
   D-Mannose + Protein N(pi)-phospho-L-histidine → D-Mannose 6-phosphate + Protein histidine  (cytosol)
   Genes: manP

5. Fructose-1,6-bisphosphatase, Bacillus type (EC 3.1.3.11);Fructose-1,6-bisphosphatase, GlpX type (EC 3.1.3.11)(BSU37090)
   D-Fructose 1,6-bisphosphate + H2O → D-Fructose 6-phosphate + H+ + Orthophosphate  (cytosol)
   Genes: glpX or fbp

6. Predicted rhamnose oligosaccharide ABC transport system, substrate-binding component;Predicted rhamnose oligosaccharide ABC transport system, permease component 2(BSU06980);Predicted rhamnose oligosaccharide ABC transport system, permease component(BSU06990);ABC-type polysaccharide transport system, permease component(BSU07110)
   H+, extracellular [extracellular space] + L-Rhamnose, extracellular [extracellular space] ⇌ H+ [cytosol] + L-Rhamnose [cytosol]
   Genes: yosL

Subsystem: Fructose and mannose metabolism